CG (cumbof/muODE): gamma-resorcylate degradation II
Organism: an organism or community that the file does not name
3 reactions and 1 gene.

- H+ + NADH + Maleylacetate -> NAD + 3-Oxoadipate in the cytosol. 3-oxoadipate:NAD+ oxidoreductase (EC 1.3.1.32), encoded by CP102272_1_873.
- H+ + NADPH + Maleylacetate -> NADP + 3-Oxoadipate in the cytosol. 3-oxoadipate:NADP+ oxidoreductase (EC 1.3.1.32), encoded by CP102272_1_873.
- H+ + NADH + 5-Methylmaleylacetate -> NAD + 2-Methyl-3-oxoadipate in the cytosol. maleylacetate reductase (EC 1.3.1.32), encoded by CP102272_1_873.